One subsystem of Latilactobacillus_curvatus_ELA204100__testmultiplegenomes.RAST.fbamodel (TheMEMOLab/SalmonMicrobialGenomeAtlas_SMGA), a genome-scale metabolic model of Latilactobacillus curvatus: 3 reactions and 2 genes.
The model file names no subsystems; reactions are grouped by the subsystem or pathway that their identifiers have in BiGG, VMH, KEGG or MetaCyc, so a group may be only a fragment of its pathway.

1. L cysteinylglycine dipeptidase, EC 3.4.11.1, 3.4.11.2, 3.4.11.23
   H2O + Cys-Gly <-> Glycine + L-Cysteine  (cytosol_0)
   Genes: Latilactobacillus_curvatus_ELA204100__testmultiplegenomes.RAST.CDS.88

2. gamma-L-Glutamyl-L-cysteine:glycine ligase (ADP-forming), EC 6.3.2.3
   ATP + Glycine + gamma-Glutamylcysteine -> ADP + Phosphate + GSH + H+  (cytosol_0)
   Genes: Latilactobacillus_curvatus_ELA204100__testmultiplegenomes.RAST.CDS.500

3. L-Glutamate:L-cysteine gamma-ligase (ADP-forming), EC 6.3.2.2
   ATP + L-Glutamate + L-Cysteine -> ADP + Phosphate + H+ + gamma-Glutamylcysteine  (cytosol_0)
   Genes: Latilactobacillus_curvatus_ELA204100__testmultiplegenomes.RAST.CDS.500

Genes: Latilactobacillus_curvatus_ELA204100__testmultiplegenomes.RAST.CDS.500, Latilactobacillus_curvatus_ELA204100__testmultiplegenomes.RAST.CDS.88

Subsystem: Glutathione metabolism